# Cardiolipin Biosynthesis CL(i-14:0/i-15:0/i-20:0/21:0) (SMP0566216, PW599381)

Organism: Bos taurus
Category: Metabolite Pathway / Metabolic
Propagated by homology from SMP0435347

## Summary
Cardiolipin (CL) is an important component of the inner mitochondrial membrane where it constitutes about 20% of the total lipid composition. It is essential for the optimal function of numerous enzymes that are involved in mitochondrial energy metabolism (Wikipedia). Cardiolipin biosynthesis occurs mainly in the mitochondria, but there also exists an alternative synthesis route for CDP-diacylglycerol that takes place in the endoplasmic reticulum. This second route may supplement this pathway. All membrane-localized enzymes are coloured dark green in the image. First, dihydroxyacetone phosphate (or glycerone phosphate) from glycolysis is used by the cytosolic enzyme glycerol-3-phosphate dehydrogenase [NAD(+)] to synthesize sn-glycerol 3-phosphate. Second, the mitochondrial outer membrane enzyme glycerol-3-phosphate acyltransferase esterifies an acyl-group to the sn-1 position of sn-glycerol 3-phosphate to form 1-acyl-sn-glycerol 3-phosphate (lysophosphatidic acid or LPA). Third, the enzyme 1-acyl-sn-glycerol-3-phosphate acyltransferase converts LPA into phosphatidic acid (PA or 1,2-diacyl-sn-glycerol 3-phosphate) by esterifying an acyl-group to the sn-2 position of the glycerol backbone. PA is then transferred to the inner mitochondrial membrane to continue cardiolipin synthesis. Fourth, magnesium-dependent phosphatidate cytidylyltransferase catalyzes the conversion of PA into CDP-diacylglycerol. Fifth, CDP-diacylglycerol--glycerol-3-phosphate 3-phosphatidyltransferase synthesizes phosphatidylglycerophosphate (PGP). Sixth, phosphatidylglycerophosphatase and protein-tyrosine phosphatase dephosphorylates PGP to form phosphatidylglycerol (PG). Last, cardiolipin synthase catalyzes the synthesis of cardiolipin by transferring a phosphatidyl group from a second CDP-diacylglycerol to PG. It requires a divalent metal cation cofactor.

## Reactions among these elements
1. Dihydroxyacetone phosphate + NADH => Glycerol 3-phosphate + NAD; catalysed by Glycerol-3-phosphate dehydrogenase [NAD(+)], cytoplasmic (GPD1)
2. Isotetradecanoyl-CoA + Glycerol 3-phosphate => Coenzyme A + LysoPA(i-14:0/0:0); catalysed by Glycerol-3-phosphate acyltransferase
3. LysoPA(i-14:0/0:0) + Isopentadecanoyl-CoA => PA(i-14:0/i-15:0) + Coenzyme A; catalysed by 1-Acyl-sn-glycerol-3-phosphate acyltransferase epsilon
4. Cytidine triphosphate + PA(i-14:0/i-15:0) => Pyrophosphate + CDP-DG(i-14:0/i-15:0); catalysed by Phosphatidate cytidylyltransferase 2
5. CDP-DG(i-14:0/i-15:0) + Glycerol 3-phosphate => PGP(i-14:0/i-15:0) + Cytidine monophosphate; catalysed by CDP-diacylglycerol--glycerol-3-phosphate 3-phosphatidyltransferase, mitochondrial

## Proteins
Glycerol-3-phosphate dehydrogenase [NAD(+)], cytoplasmic (GPD1, Q5EA88); Glycerol-3-phosphate dehydrogenase [NAD(+)], cytoplasmic (GPD1, Q2HJE6); Phosphatidate cytidylyltransferase 2 (CDS2, A0JNC1); CDP-diacylglycerol--glycerol-3-phosphate 3-phosphatidyltransferase, mitochondrial (PGS1, Q2KJ28); Glycerol-3-phosphate acyltransferase; 1-Acyl-sn-glycerol-3-phosphate acyltransferase epsilon; Phosphatidylglycerophosphatase and protein-tyrosine phosphatase 1; Cardiolipin synthase

## Genes in the diagram
GPAM, AGPAT4, PTPMT1, CRLS1

## Metabolites
CDP-DG(i-14:0/i-15:0); Coenzyme A; Cytidine monophosphate; Cytidine triphosphate; Dihydroxyacetone phosphate; Glycerol 3-phosphate; Hydrogen Ion; Isopentadecanoyl-CoA; Isotetradecanoyl-CoA; LysoPA(i-14:0/0:0); NAD; NADH; PA(i-14:0/i-15:0); PG(16:0/16:0); PGP(i-14:0/i-15:0); Phosphate; Pyrophosphate; Water

## References
PMID 16305752, PMID 16276094, PMID 19393038